One subsystem of AGORA2 Enterococcus faecium 7330446 2, a genome-scale metabolic model of Enterococcus faecium 7330446 2, version 2.01: 9 reactions and 9 genes.

1. D-Fructose 1-Phosphate D-Glyceraldehyde-3-Phosphate-Lyase, EC 4.1.2.13
   D-Fructose 1-phosphate ⇌ Dihydroxyacetone phosphate + D-Glyceraldehyde  (cytosol)
   Genes: SE7_RS10695 or SE7_RS13235
   Rhea 30854; KEGG R02568; MetaNetX MNXR99460

2. Hexokinase (D-Mannose:ATP), EC 2.7.1.1, 2.7.1.7
   ATP + D-Mannose → ADP + proton + D-Mannose 6-phosphate  (cytosol)
   Rhea 11031; KEGG R01326; MetaNetX MNXR95795

3. Mannose-6-Phosphate Isomerase, EC 5.3.1.8
   D-Mannose 6-phosphate ⇌ D-Fructose 6-phosphate  (cytosol)
   Genes: SE7_RS15370 or SE7_RS11585
   KEGG R01819; MetaNetX MNXR101382

4. D-Fructose-6-phosphate D-erythrose-4-phosphate-lyase, EC 4.1.2.22
   D-Fructose 6-phosphate + hydrogenphosphate → Acetyl phosphate + D-Erythrose 4-phosphate + Water  (cytosol)
   Genes: SE7_RS04800
   MetaNetX MNXR84793

5. mannitol-1-phosphate 5-dehydrogenase, EC 1.1.1.17
   D-Mannitol 1-phosphate + Nicotinamide adenine dinucleotide ⇌ D-Fructose 6-phosphate + proton + Nicotinamide adenine dinucleotide - reduced  (cytosol)
   Genes: SE7_RS15410
   MetaNetX MNXR83262

6. sorbitol-6-phosphate dehydrogenase, EC 1.1.1.140
   Nicotinamide adenine dinucleotide + D-Sorbitol 6-phosphate ⇌ D-Fructose 6-phosphate + proton + Nicotinamide adenine dinucleotide - reduced  (cytosol)
   Genes: SE7_RS05505
   MetaNetX MNXR84172

7. Phosphomannomutase, EC 5.4.2.8
   D-Mannose 1-phosphate ⇌ D-Mannose 6-phosphate  (cytosol)
   Genes: SE7_RS10015
   Rhea 11143; KEGG R01818; MetaNetX MNXR101729

8. Hexokinase (D-Fructose:ATP), EC 2.7.1.1, 2.7.1.4
   ATP + D-Fructose → ADP + D-Fructose 6-phosphate + proton  (cytosol)
   KEGG R00867; MetaNetX MNXR100614

9. Alpha-galactosidase (EC 3.2.1.22)
   Water + mannotriose (beta-1,4) ⇌ D-Galactose + Melibiose  (cytosol)
   Genes: SE7_RS05125
   MetaNetX MNXR79744

Subsystem: Fructose and mannose metabolism